# Cardiolipin Biosynthesis CL(18:1(11Z)/18:2(9Z,12Z)/18:1(11Z)/22:5(7Z,10Z,13Z,16Z,19Z)) (SMP0094145, PW095166)

Organism: Rattus norvegicus
Category: Metabolic

## Description
Cardiolipin (CL) is an important component of the inner mitochondrial membrane where it constitutes about 20% of the total lipid composition. It is essential for the optimal function of numerous enzymes that are involved in mitochondrial energy metabolism (Wikipedia). Cardiolipin biosynthesis occurs mainly in the mitochondria, but there also exists an alternative synthesis route for CDP-diacylglycerol that takes place in the endoplasmic reticulum. This second route may supplement this pathway. All membrane-localized enzymes are coloured dark green in the image. First, dihydroxyacetone phosphate (or glycerone phosphate) from glycolysis is used by the cytosolic enzyme glycerol-3-phosphate dehydrogenase [NAD(+)] to synthesize sn-glycerol 3-phosphate. Second, the mitochondrial outer membrane enzyme glycerol-3-phosphate acyltransferase esterifies an acyl-group to the sn-1 position of sn-glycerol 3-phosphate to form 1-acyl-sn-glycerol 3-phosphate (lysophosphatidic acid or LPA). Third, the enzyme 1-acyl-sn-glycerol-3-phosphate acyltransferase converts LPA into phosphatidic acid (PA or 1,2-diacyl-sn-glycerol 3-phosphate) by esterifying an acyl-group to the sn-2 position of the glycerol backbone. PA is then transferred to the inner mitochondrial membrane to continue cardiolipin synthesis. Fourth, magnesium-dependent phosphatidate cytidylyltransferase catalyzes the conversion of PA into CDP-diacylglycerol. Fifth, CDP-diacylglycerol--glycerol-3-phosphate 3-phosphatidyltransferase synthesizes phosphatidylglycerophosphate (PGP). Sixth, phosphatidylglycerophosphatase and protein-tyrosine phosphatase dephosphorylates PGP to form phosphatidylglycerol (PG). Last, cardiolipin synthase catalyzes the synthesis of cardiolipin by transferring a phosphatidyl group from a second CDP-diacylglycerol to PG. It requires a divalent metal cation cofactor.

## Reactions
1. NADH + Dihydroxyacetone phosphate + Hydrogen Ion => NAD + Glycerol 3-phosphate; catalysed by Glycerol-3-phosphate dehydrogenase [NAD(+)], cytoplasmic (Gpd1l)
2. Glycerol 3-phosphate + cis-Vaccenoyl-CoA => Coenzyme A + LPA(18:1(11Z)/0:0); catalysed by Glycerol-3-phosphate acyltransferase 2, mitochondrial (Gpat2)
3. Linoleoyl-CoA + LPA(18:1(11Z)/0:0) => Coenzyme A + PA(18:1(11Z)/18:2(9Z,12Z)); catalysed by 1-acylglycerol-3-phosphate O-acyltransferase 1
4. Transport: PA(18:1(11Z)/18:2(9Z,12Z)) [Mitochondrial Outer Membrane] => PA(18:1(11Z)/18:2(9Z,12Z)) [Mitochondrial Inner Membrane]
5. PA(18:1(11Z)/18:2(9Z,12Z)) + Cytidine triphosphate => CDP-DG(18:1(11Z)/18:2(9Z,12Z)) + Pyrophosphate; catalysed by Phosphatidate cytidylyltransferase (Cds2); EC 2.7.7.41
6. CDP-DG(18:1(11Z)/18:2(9Z,12Z)) + Glycerol 3-phosphate => Cytidine monophosphate + PGP(18:1(11Z)/18:2(9Z,12Z)); catalysed by CDP-diacylglycerol--glycerol-3-phosphate 3-phosphatidyltransferase (Pgs1); EC 2.7.8.5
7. PGP(18:1(11Z)/18:2(9Z,12Z)) + Water => PG(18:1(11Z)/18:2(9Z,12Z)) + Phosphate; catalysed by Phosphatidylglycerophosphatase and protein-tyrosine phosphatase 1 (Ptpmt1)
8. CDP-DG(18:1(11Z)/22:5(7Z,10Z,13Z,16Z,19Z)) + PG(18:1(11Z)/18:2(9Z,12Z)) => Cytidine monophosphate + CL(18:1(11Z)/18:2(9Z,12Z)/18:1(11Z)/22:5(7Z,10Z,13Z,16Z,19Z)); catalysed by Cardiolipin synthase (CMP-forming) (Crls1)

## Linked pathways
Glycolysis via Dihydroxyacetone phosphate

## Proteins
Phosphatidate cytidylyltransferase (Cds2, G3V8W2); Phosphatidylglycerophosphatase and protein-tyrosine phosphatase 1 (Ptpmt1, G3V7B6); CDP-diacylglycerol--glycerol-3-phosphate 3-phosphatidyltransferase (Pgs1, D4A5W8); Cardiolipin synthase (CMP-forming) (Crls1, Q5U2V5); Glycerol-3-phosphate dehydrogenase [NAD(+)] (Gpd1l, D3ZAP9); Glycerol-3-phosphate acyltransferase 2, mitochondrial (Gpat2, D3ZI76); 1-acylglycerol-3-phosphate O-acyltransferase 1

## Metabolites
CDP-DG(18:1(11Z)/18:2(9Z,12Z)); CDP-DG(18:1(11Z)/22:5(7Z,10Z,13Z,16Z,19Z)); CL(18:1(11Z)/18:2(9Z,12Z)/18:1(11Z)/22:5(7Z,10Z,13Z,16Z,19Z)); Coenzyme A; Cytidine monophosphate; Cytidine triphosphate; Dihydroxyacetone phosphate; Glycerol 3-phosphate; Hydrogen Ion; LPA(18:1(11Z)/0:0); Linoleoyl-CoA; NAD; NADH; PA(18:1(11Z)/18:2(9Z,12Z)); PG(18:1(11Z)/18:2(9Z,12Z)); PGP(18:1(11Z)/18:2(9Z,12Z)); Phosphate; Pyrophosphate; Water; cis-Vaccenoyl-CoA